AGORA2 Streptococcus pneumoniae NorthCarolina6A 23: Exchange/demand reaction
Organism: Streptococcus pneumoniae NorthCarolina6A 23
156 reactions and 110 genes.

1. Demand for ATP, Cytosolic
   ATP + Water → ADP + proton + hydrogenphosphate  (cytosol)

2. DNA replication
   → DNA replication  (cytosol)
   Genes: SPAR146_RS12370 and unknown gene and SPAR146_RS07280 and SPAR146_RS11770 and SPAR146_RS09030 and SPAR146_RS07960 and SPAR146_RS12375 and SPAR146_RS14540 and SPAR146_RS07710 and SPAR146_RS07720 and SPAR146_RS14545 and SPAR146_RS09625 and SPAR146_RS10840 and unknown gene and SPAR146_RS09415 and SPAR146_RS08805 and SPAR146_RS07495 and SPAR146_RS08150 and SPAR146_RS09050 and SPAR146_RS08885 and SPAR146_RS07790 and (SPAR146_RS11640 or SPAR146_RS13845) and SPAR146_RS09545

3. Protein biosynthesis
   → Protein biosynthesis  (cytosol)
   Genes: SPAR146_RS11255 and SPAR146_RS04840 and SPAR146_RS10835 and SPAR146_RS14590 and SPAR146_RS04785 and SPAR146_RS04825 and SPAR146_RS09000 and SPAR146_RS04810 and SPAR146_RS04855 and SPAR146_RS11385 and SPAR146_RS11230 and SPAR146_RS04850 and SPAR146_RS05720 and SPAR146_RS04795 and SPAR146_RS09805 and SPAR146_RS09775 and SPAR146_RS14025 and SPAR146_RS04790 and SPAR146_RS05205 and SPAR146_RS04910 and SPAR146_RS04775 and SPAR146_RS04800 and SPAR146_RS10540 and unknown gene and SPAR146_RS04865 and SPAR146_RS04815 and SPAR146_RS13960 and SPAR146_RS14360 and SPAR146_RS08995 and SPAR146_RS13085 and SPAR146_RS05845 and SPAR146_RS05200 and SPAR146_RS05870 and SPAR146_RS04830 and unknown gene and SPAR146_RS04900 and SPAR146_RS10545 and SPAR146_RS06695 and SPAR146_RS10865 and SPAR146_RS04835 and SPAR146_RS06535 and SPAR146_RS04770 and SPAR146_RS04780 and SPAR146_RS04805 and SPAR146_RS04890 and SPAR146_RS05855 and SPAR146_RS04845 and SPAR146_RS04895 and SPAR146_RS05085 and SPAR146_RS06490 and SPAR146_RS13925 and SPAR146_RS07325 and SPAR146_RS04820 and SPAR146_RS10030 and SPAR146_RS05080 and SPAR146_RS10845 and SPAR146_RS05850 and SPAR146_RS11765 and SPAR146_RS10165 and SPAR146_RS05010 and SPAR146_RS07400 and SPAR146_RS14465 and SPAR146_RS04860 and SPAR146_RS07630 and SPAR146_RS13650 and SPAR146_RS04200 and SPAR146_RS08275 and SPAR146_RS13605 and SPAR146_RS07045 and SPAR146_RS14395 and SPAR146_RS04870 and SPAR146_RS06480 and SPAR146_RS08280 and SPAR146_RS10315 and (SPAR146_RS08330 or SPAR146_RS13225 or SPAR146_RS14030) and SPAR146_RS06435 and SPAR146_RS13770

4. RNA transcription
   → RNA transcription  (cytosol)
   Genes: SPAR146_RS13365 and SPAR146_RS12935 and SPAR146_RS09445 and SPAR146_RS12930 and unknown gene and SPAR146_RS06360 and SPAR146_RS04905 and SPAR146_RS08810 and SPAR146_RS09450 and unknown gene and SPAR146_RS09550 and SPAR146_RS07350 and SPAR146_RS10930

Boundary reactions, cytosol, leaves the system: 5-deoxyribose; 5-Methylthio-D-ribose; Hydroquinone; Sodium; Ubiquinol-8; teichuronic acid (GlcA + GalNac, 45 repeating unit).

Boundary reactions, cytosol, both ways: 4,5-dihydroxy-2,3-pentanedione; Produced biomass; Peptidoglycan polymer (n-1 subunits).

Boundary reactions, extracellular space, both ways: meso-2,6-Diaminoheptanedioate; 4-Aminobenzoate; 4-Amino-5-hydroxymethyl-2-methylpyrimidine; 7-Aminoclonazepam; Tyr-194 of apo-glycogenin protein (primer for glycogen synthesis); Acetate; Acetaldehyde; N-acetyl-D-glucosamine; N-acetylneuraminate; Adenine; Adenosylcobalamin; L-alanine; L-alanyl-L-aspartate; L-alanyl-L-glutamine; L-alanyl-L-glutamate; L-alanylglycine; L-alanyl-L-histidine; L-alanyl-L-leucine; L-alanyl-L-threonine; 7-Amino Nitrozepam; L-arabinose; Arbutin; L-arginine; L-asparagine; L-aspartate; Biotin; calcium(2+); Cadmium; cellobiose; L-cysteinylglycine; Chloramphenicol; Chloride; Carbon dioxide; Co2+; Cu2+; L-cysteine; Clonazepam; Gemcitabine; 2,2-Difluorodeoxyuridine; Ethanol; formaldehyde; Fe2+; Fe3+; Folate; Formate; D-Fructose; D-Galactose; galactitol; D-Glucosamine; glycolaldehyde; D-glucose; D-glucuronate; L-glutamine; L-glutamate; Glycine; Glycyl-L-asparagine; Glycyl-L-aspartate; glycine betaine; Glycerol; Gly-Cys; Glycyl-L-glutamine; Glycyl-L-glutamate; glycogen, structure 2 (glycogenin-1,6-{7[1,4-Glc], 4[1,4-Glc]}); glycogen, structure 4 (glycogenin-1,6-{2[1,4-Glc], [1,4-Glc]}); glycogen, structure 5 (glycogenin-2[1,4-Glc]); Glycylleucine; Glycyl-L-methionine; Glycylphenylalanine; Glycylproline; Glycyl-L-tyrosine; proton; Water; Hydrogen sulfide; hyaluronan; hyaluronan degradation product 1; hyaluronan biosynthesis, precursor 1; Hg2+; L-histidine; L-isoleucine; Chicory inulin; potassium; Kestose (2 fru, 1 glc inulin-type fructo-oligosaccharide); Kestopentaose (4 fru, 1 glc inulin-type fructo-oligosaccharide); Kestotetraose (3 fru, 1 glc inulin-type fructo-oligosaccharide); L-lactate; Lactulose; Lactose; L-leucine; L-lysine; Maltose; Maltohexaose; maltotriose; D-Mannose; mannotriose (beta-1,4); D-Methionine; L-methionine; L-methionyl-L-alanine; L-methionine-R-sulfoxide; L-Methionine Sulfoxide; magnesium; Mn2+; D-Mannitol; Menaquinone 7; Sodium; Nicotinate; Nicotinamide; Nitrosochloramphenicol; Ammonium; NMN; Nitrate; Nitrazepam, Benzalin, Neozepam; O2; Ornithine; Lead; L-phenylalanine; Protoheme; hydrogenphosphate; (R)-Pantothenate; L-proline; Putrescine; Pyridoxine; Ubiquinone-8; Raffinose; Riboflavin; Salicin; D-glucitol; sulfate; Spermidine; Succinate; Sucrose; Thiamin; L-threonine; trimethylamine; Trimethylamine N-oxide; Trehalose; L-tryptophan; L-tyrosine; uracil; Urea; L-valine; Xanthine; aldehydo-D-xylose; Zinc.